Pathway: Metabolic pathways - Methylorubrum extorquens DM4 (part 9 of 9)
KEGG pathway mdi01100
Organism: Methylorubrum extorquens DM4 (Prokaryotes > Bacteria > Alphaproteobacteria > Methylorubrum)
Projected from a reference pathway through KEGG orthologs, so not all of it need apply to this organism.

## Further reactions
* O-Acetyl-L-homoserine <=> L-Homoserine. Acetyl-CoA + L-Homoserine <=> CoA + O-Acetyl-L-homoserine (R01776, EC 2.3.1.31). Catalysed by homoserine O-acetyltransferase/O-succinyltransferase: metX, METDI4178, METDI5061; homoserine O-succinyltransferase/O-acetyltransferase: METDI5657.
* O-Acetyl-L-homoserine <=> L-Homocysteine. O-Acetyl-L-homoserine + Thiosulfate + Thioredoxin + H+ <=> L-Homocysteine + Sulfite + Thioredoxin disulfide + Acetate (R02026). Catalysed by cystathionine gamma-synthase: METDI3626, metB; O-acetylhomoserine (thiol)-lyase: metY-2, metY-4, metY-1, metY-3.
* Imidazole-4-acetaldehyde <=> Imidazole-4-acetate. Imidazole-4-acetaldehyde + NAD+ + H2O <=> Imidazole-4-acetate + NADH + H+ (R04065, EC 1.2.1.3). Catalysed by aldehyde dehydrogenase (NAD+): aldA.
* N-Methylhistamine <=> Methylimidazole acetaldehyde. N-Methylhistamine + H2O + Oxygen <=> Methylimidazole acetaldehyde + Ammonia + Hydrogen peroxide (R04674, EC 1.4.3.4). Catalysed by monoamine oxidase: METDI5413.
* Nicotinamide-beta-riboside <=> Nicotinamide. Nicotinamide-beta-riboside + Orthophosphate <=> Nicotinamide + alpha-D-Ribose 1-phosphate (R02294, EC 2.4.2.1). Catalysed by purine-nucleoside phosphorylase: xapA.
* Nicotinamide-beta-riboside <=> Nicotinamide D-ribonucleotide. Nicotinamide D-ribonucleotide + H2O <=> Nicotinamide-beta-riboside + Orthophosphate (R02323, EC 3.1.3.5). Catalysed by 5'/3'-nucleotidase: surE; 5'-nucleotidase / UDP-sugar diphosphatase: METDI2136.
* Nicotinamide D-ribonucleotide <=> NAD+. NAD+ + H2O <=> AMP + Nicotinamide D-ribonucleotide (R00103, EC 3.6.1.22, 3.6.1.9). Catalysed by NAD+ diphosphatase: METDI5483; nucleoside triphosphate diphosphatase: mazG.
* Nicotinamide D-ribonucleotide <=> NAD+. ATP + Nicotinamide D-ribonucleotide <=> Diphosphate + NAD+ (R00137, EC 2.7.7.18). Catalysed by nicotinate-nucleotide adenylyltransferase: nadD.
* Nicotinamide D-ribonucleotide <=> Nicotinate D-ribonucleotide. Nicotinamide D-ribonucleotide + H2O <=> Nicotinate D-ribonucleotide + Ammonia (R02322, EC 3.5.1.42). Catalysed by nicotinamide-nucleotide amidase: METDI3584.
* 2,4-Diketo-3-deoxy-L-fuconate <=> (S)-Lactate. 2,4-Diketo-3-deoxy-L-fuconate + H2O <=> (S)-Lactate + Pyruvate (R10691, EC 3.7.1.26). Catalysed by 2,4-didehydro-3-deoxy-L-rhamnonate hydrolase: hpaG (METDI5002).
* Deoxycytidine <=> Deoxyuridine. Deoxycytidine + H2O <=> Deoxyuridine + Ammonia (R02485, EC 3.5.4.5). Catalysed by cytidine deaminase: cdd.
* Deoxyuridine <=> dUMP. dUMP + H2O <=> Deoxyuridine + Orthophosphate (R02102, EC 3.1.3.5, 3.1.3.89). Catalysed by 5'/3'-nucleotidase: surE; 5'-nucleotidase: METDI5309; 5'-nucleotidase / UDP-sugar diphosphatase: METDI2136.
* Deoxyuridine <=> Uracil. Deoxyuridine + Orthophosphate <=> Uracil + 2-Deoxy-D-ribose 1-phosphate (R02484, EC 2.4.2.4, 2.4.2.1). Catalysed by thymidine phosphorylase: deoA; purine-nucleoside phosphorylase: xapA.
* (R)-S-Lactoylglutathione <=> Methylglyoxal. (R)-S-Lactoylglutathione <=> Glutathione + Methylglyoxal (R02530, EC 4.4.1.5). Catalysed by lactoylglutathione lyase: METDI0511, METDI5288.
* beta-D-Fructose 6-phosphate <=> alpha-D-Glucose 6-phosphate. alpha-D-Glucose 6-phosphate <=> beta-D-Fructose 6-phosphate (R02740, EC 5.3.1.9). Catalysed by transaldolase / glucose-6-phosphate isomerase: METDI5539.
* 2-Deoxy-D-ribose 1-phosphate <=> 2-Deoxy-D-ribose 5-phosphate (R02749, EC 5.4.2.7). Catalysed by phosphopentomutase: deoB.
* 2-Deoxy-D-ribose 5-phosphate <=> D-Glyceraldehyde 3-phosphate. 2-Deoxy-D-ribose 5-phosphate <=> D-Glyceraldehyde 3-phosphate + Acetaldehyde (R01066, EC 4.1.2.4). Catalysed by deoxyribose-phosphate aldolase: deoC (METDI3734).
* 3-Oxoacyl-[acyl-carrier protein] <=> (3R)-3-Hydroxyacyl-[acyl-carrier protein]. (3R)-3-Hydroxyacyl-[acyl-carrier protein] + NADP+ <=> 3-Oxoacyl-[acyl-carrier protein] + NADPH + H+ (R02767, EC 1.1.1.100). Catalysed by 3-oxoacyl-[acyl-carrier protein] reductase: METDI0165, fabG, METDI4223, METDI5595, METDI5644.
* (3R)-3-Hydroxyacyl-[acyl-carrier protein] <=> trans-2,3-Dehydroacyl-[acyl-carrier protein]. (3R)-3-Hydroxyacyl-[acyl-carrier protein] <=> trans-2,3-Dehydroacyl-[acyl-carrier protein] + H2O (R10208, EC 4.2.1.59). Catalysed by 3-hydroxyacyl-[acyl-carrier protein] dehydratase / trans-2-decenoyl-[acyl-carrier protein] isomerase: fabA; 3-hydroxyacyl-[acyl-carrier-protein] dehydratase: METDI5598, fabZ.
* UDP-N-acetylmuramoyl-L-alanine <=> UDP-N-acetylmuramoyl-L-alanyl-D-glutamate. ATP + UDP-N-acetylmuramoyl-L-alanine + D-Glutamate <=> ADP + Orthophosphate + UDP-N-acetylmuramoyl-L-alanyl-D-glutamate (R02783, EC 6.3.2.9). Catalysed by UDP-N-acetylmuramoylalanine--D-glutamate ligase: murD (METDI5685).
* UDP-N-acetylmuramoyl-L-alanyl-gamma-D-glutamyl-L-lysine <=> UDPMurNAc(oyl-L-Ala-D-gamma-Glu-L-Lys-D-Ala-D-Ala). ATP + UDP-N-acetylmuramoyl-L-alanyl-gamma-D-glutamyl-L-lysine + D-Alanyl-D-alanine <=> ADP + Orthophosphate + UDPMurNAc(oyl-L-Ala-D-gamma-Glu-L-Lys-D-Ala-D-Ala) (R04573, EC 6.3.2.10). Catalysed by UDP-N-acetylmuramoyl-tripeptide--D-alanyl-D-alanine ligase: murF.
* UDPMurNAc(oyl-L-Ala-D-gamma-Glu-L-Lys-D-Ala-D-Ala) <=> MurAc(oyl-L-Ala-D-gamma-Glu-L-Lys-D-Ala-D-Ala)-diphospho-undecaprenol. UDPMurNAc(oyl-L-Ala-D-gamma-Glu-L-Lys-D-Ala-D-Ala) + di-trans,poly-cis-Undecaprenyl phosphate <=> UMP + MurAc(oyl-L-Ala-D-gamma-Glu-L-Lys-D-Ala-D-Ala)-diphospho-undecaprenol (R05629, EC 2.7.8.13). Catalysed by phospho-N-acetylmuramoyl-pentapeptide-transferase: mraY.
* MurAc(oyl-L-Ala-D-gamma-Glu-L-Lys-D-Ala-D-Ala)-diphospho-undecaprenol <=> Undecaprenyl-diphospho-N-acetylmuramoyl-(N-acetylglucosamine)-L-alanyl-gamma-D-glutamyl-L-lysyl-D-alanyl-D-alanine. MurAc(oyl-L-Ala-D-gamma-Glu-L-Lys-D-Ala-D-Ala)-diphospho-undecaprenol + UDP-N-acetyl-alpha-D-glucosamine <=> Undecaprenyl-diphospho-N-acetylmuramoyl-(N-acetylglucosamine)-L-alanyl-gamma-D-glutamyl-L-lysyl-D-alanyl-D-alanine + UDP (R05662, EC 2.4.1.227). Catalysed by UDP-N-acetylglucosamine--N-acetylmuramyl-(pentapeptide) pyrophosphoryl-undecaprenol N-acetylglucosamine transferase: putative glycosyl transferase, murG.
* XTP <=> Xanthosine 5'-phosphate. XTP + H2O <=> Xanthosine 5'-phosphate + Diphosphate (R02720, EC 3.6.1.66). Catalysed by XTP/dITP diphosphohydrolase: METDI0469.
* 5-Hydroxyindoleacetaldehyde <=> Serotonin. Serotonin + H2O + Oxygen <=> 5-Hydroxyindoleacetaldehyde + Ammonia + Hydrogen peroxide (R02908, EC 1.4.3.4). Catalysed by monoamine oxidase: METDI5413.
* Pantetheine <=> Pantetheine 4'-phosphate. ATP + Pantetheine <=> ADP + Pantetheine 4'-phosphate (R02971, EC 2.7.1.33). Catalysed by type I pantothenate kinase: coaA.
* UDP-N-acetylmuramoyl-L-alanine <=> UDP-N-acetylmuramate. ATP + UDP-N-acetylmuramate + L-Alanine <=> ADP + Orthophosphate + UDP-N-acetylmuramoyl-L-alanine (R03193, EC 6.3.2.8). Catalysed by UDP-N-acetylmuramate--alanine ligase: murC (METDI3712).
* O-Acetyl-L-homoserine <=> L-Cystathionine. O-Acetyl-L-homoserine + L-Cysteine <=> L-Cystathionine + Acetate (R03217, EC 2.5.1.48). Catalysed by cystathionine gamma-synthase: METDI3626, metB.
* 4-Trimethylammoniobutanal <=> 4-Trimethylammoniobutanoate. 4-Trimethylammoniobutanal + NAD+ + H2O <=> 4-Trimethylammoniobutanoate + NADH + H+ (R03283, EC 1.2.1.3). Catalysed by aldehyde dehydrogenase (NAD+): aldA.
* 2',3'-Cyclic AMP <=> 3'-AMP. 2',3'-Cyclic AMP + H2O <=> 3'-AMP (R03537, EC 3.1.4.16). Catalysed by 2',3'-cyclic-nucleotide 2'-phosphodiesterase: METDI3143.
* 3'-AMP <=> Adenosine. 3'-AMP + H2O <=> Adenosine + Orthophosphate (R01562, EC 3.1.3.6). Catalysed by 5'/3'-nucleotidase: surE.
* 2',3'-Cyclic UMP <=> 3'-UMP. 2',3'-Cyclic UMP + H2O <=> 3'-UMP (R03538, EC 3.1.4.16). Catalysed by 2',3'-cyclic-nucleotide 2'-phosphodiesterase: METDI3143.
* 3'-UMP <=> Uridine. 3'-UMP + H2O <=> Uridine + Orthophosphate (R01877, EC 3.1.3.6). Catalysed by 5'/3'-nucleotidase: surE.
* Cyanate <=> Carbamate. Cyanate + H+ + HCO3- <=> CO2 + Carbamate (R03546, EC 4.2.1.104). Catalysed by cyanate lyase: cynS (METDI3535).
* Carbamate <=> Carbamoyl phosphate. ATP + Carbamate <=> ADP + Carbamoyl phosphate (R01395, EC 6.3.5.5). Catalysed by carbamoyl-phosphate synthase large subunit: carB; carbamoyl-phosphate synthase small subunit: carA.
* L-Selenocysteine <=> L-Alanine + Hydrogen selenide. L-Selenocysteine + Reduced acceptor <=> Hydrogen selenide + L-Alanine + Acceptor (R03599, EC 4.4.1.16). Catalysed by cysteine desulfurase / selenocysteine lyase: METDI1754, sufS (METDI4972).
* Aminoacetone <=> Methylglyoxal. Aminoacetone + H2O + Oxygen <=> Methylglyoxal + Ammonia + Hydrogen peroxide (R02529, EC 1.4.3.4). Catalysed by monoamine oxidase: METDI5413.
* Phylloquinone <=> Phylloquinol. Phylloquinone + NADH + H+ <=> Phylloquinol + NAD+ (R03816, EC 1.6.5.2). Catalysed by NAD(P)H dehydrogenase (quinone): METDI2388, METDI3832; NAD(P)H dehydrogenase (quinone): wrbA.
* Glutaminyl-tRNA <=> L-Glutamyl-tRNA(Gln). Glutaminyl-tRNA + L-Glutamate + Orthophosphate + ADP <=> L-Glutamyl-tRNA(Gln) + L-Glutamine + ATP + H2O (R03905, EC 6.3.5.7). Catalysed by aspartyl-tRNA(Asn)/glutamyl-tRNA(Gln) amidotransferase subunit A: gatA (METDI4115), METDI4172; aspartyl-tRNA(Asn)/glutamyl-tRNA(Gln) amidotransferase subunit B: gatB (METDI3840); aspartyl-tRNA(Asn)/glutamyl-tRNA(Gln) amidotransferase subunit C: gatC (METDI4114).
* 2',3'-Cyclic CMP <=> 3'-CMP. 2',3'-Cyclic CMP + H2O <=> 3'-CMP (R03929, EC 3.1.4.16). Catalysed by 2',3'-cyclic-nucleotide 2'-phosphodiesterase: METDI3143.
* 3'-CMP <=> Cytidine. 3'-CMP + H2O <=> Cytidine + Orthophosphate (R02370, EC 3.1.3.6). Catalysed by 5'/3'-nucleotidase: surE.
* 3-Hydroxyisovaleryl-CoA <=> 3-Methylcrotonyl-CoA. 3-Hydroxyisovaleryl-CoA <=> 3-Methylcrotonyl-CoA + H2O (R04137, EC 4.2.1.17). Catalysed by 3-hydroxyacyl-CoA dehydrogenase / enoyl-CoA hydratase / 3-hydroxybutyryl-CoA epimerase: METDI4031.
* (2S,3S)-3-Hydroxy-2-methylbutanoyl-CoA <=> 2-Methylacetoacetyl-CoA. (2S,3S)-3-Hydroxy-2-methylbutanoyl-CoA + NAD+ <=> 2-Methylacetoacetyl-CoA + NADH + H+ (R04203, EC 1.1.1.35). Catalysed by 3-hydroxyacyl-CoA dehydrogenase / enoyl-CoA hydratase / 3-hydroxybutyryl-CoA epimerase: METDI4031.
* (2S,3S)-3-Hydroxy-2-methylbutanoyl-CoA <=> 2-Methylbut-2-enoyl-CoA. (2S,3S)-3-Hydroxy-2-methylbutanoyl-CoA <=> 2-Methylbut-2-enoyl-CoA + H2O (R04204, EC 4.2.1.17). Catalysed by 3-hydroxyacyl-CoA dehydrogenase / enoyl-CoA hydratase / 3-hydroxybutyryl-CoA epimerase: METDI4031.
* 2-Methylbut-2-enoyl-CoA <=> (S)-2-Methylbutanoyl-CoA. (S)-2-Methylbutanoyl-CoA + Acceptor <=> 2-Methylbut-2-enoyl-CoA + Reduced acceptor (R03172, EC 1.3.8.7). Catalysed by acyl-CoA dehydrogenase: acd.
* Phenylpropanoate <=> cis-3-(Carboxy-ethyl)-3,5-cyclo-hexadiene-1,2-diol. Phenylpropanoate + Oxygen + NADH + H+ <=> cis-3-(Carboxy-ethyl)-3,5-cyclo-hexadiene-1,2-diol + NAD+ (R06782, EC 1.14.12.19). Catalysed by 3-phenylpropionate/trans-cinnamate dioxygenase ferredoxin reductase component: METDI1124.
* 5-Hydroxyindoleacetaldehyde <=> 5-Hydroxyindoleacetate. 5-Hydroxyindoleacetaldehyde + NAD+ + H2O <=> 5-Hydroxyindoleacetate + H+ + NADH (R04903, EC 1.2.1.3). Catalysed by aldehyde dehydrogenase (NAD+): aldA.
* 5-Hydroxykynurenamine <=> 4,6-Dihydroxyquinoline. 5-Hydroxykynurenamine + H2O + Oxygen <=> 4,6-Dihydroxyquinoline + Ammonia + Hydrogen peroxide + H2O (R04908, EC 1.4.3.4). Catalysed by monoamine oxidase: METDI5413.
* L-Selenocysteine <=> L-Selenocystathionine. O-Phosphorylhomoserine + L-Selenocysteine <=> L-Selenocystathionine + Orthophosphate (R04944, EC 2.5.1.48). Catalysed by cystathionine gamma-synthase: METDI3626, metB.
* L-Selenocystathionine <=> Selenohomocysteine. L-Selenocystathionine + H2O <=> Selenohomocysteine + Ammonia + Pyruvate (R04941, EC 4.4.1.13). Catalysed by cysteine-S-conjugate beta-lyase: metC.
* Selenohomocysteine <=> L-Selenomethionine. Selenohomocysteine + 5-Methyltetrahydropteroyltri-L-glutamate <=> L-Selenomethionine + Tetrahydropteroyltri-L-glutamate (R09365, EC 2.1.1.13). Catalysed by 5-methyltetrahydrofolate--homocysteine methyltransferase: metH.
* L-Selenomethionine <=> Selenomethionyl-tRNA(Met). ATP + L-Selenomethionine + tRNA(Met) <=> AMP + Diphosphate + Selenomethionyl-tRNA(Met) (R04773, EC 6.1.1.10). Catalysed by methionyl-tRNA synthetase: metG (METDI5188).
* L-Selenocysteine <=> L-Selenocystathionine. O-Succinyl-L-homoserine + L-Selenocysteine <=> L-Selenocystathionine + Succinate (R04946, EC 2.5.1.48). Catalysed by cystathionine gamma-synthase: METDI3626, metB.
* 2',3'-Cyclic GMP <=> Guanosine 3'-phosphate. 2',3'-Cyclic GMP + H2O <=> Guanosine 3'-phosphate (R05135, EC 3.1.4.16). Catalysed by 2',3'-cyclic-nucleotide 2'-phosphodiesterase: METDI3143.
* Guanosine 3'-phosphate <=> Guanosine. Guanosine 3'-phosphate + H2O <=> Guanosine + Orthophosphate (R02148, EC 3.1.3.6). Catalysed by 5'/3'-nucleotidase: surE.
* Ethanol <=> Acetaldehyde. Ethanol + 2 Ferricytochrome c <=> 2 Ferrocytochrome c + Acetaldehyde + 2 H+ (R05198, EC 1.1.2.8). Catalysed by alcohol dehydrogenase (cytochrome c): exa (METDI1985).
* trans-3-Chloroacrylic acid <=> trans-3-Chloroallyl aldehyde. trans-3-Chloroallyl aldehyde + H2O <=> trans-3-Chloroacrylic acid + 2 H+ (R05237, EC 1.2.1.3). Catalysed by aldehyde dehydrogenase (NAD+): aldA.
* trans-3-Chloroallyl aldehyde <=> trans-3-Chloro-2-propene-1-ol. trans-3-Chloro-2-propene-1-ol + NAD+ <=> trans-3-Chloroallyl aldehyde + NADH + H+ (R05233, EC 1.1.1.1). Catalysed by alcohol dehydrogenase, propanol-preferring: METDI0283, METDI4540.
* cis-3-Chloroacrylic acid <=> cis-3-Chloroallyl aldehyde. cis-3-Chloroallyl aldehyde + H2O <=> cis-3-Chloroacrylic acid + 2 H+ (R05238, EC 1.2.1.3). Catalysed by aldehyde dehydrogenase (NAD+): aldA.
* cis-3-Chloroallyl aldehyde <=> cis-3-Chloro-2-propene-1-ol. cis-3-Chloro-2-propene-1-ol + NAD+ <=> cis-3-Chloroallyl aldehyde + NADH + H+ (R05234, EC 1.1.1.1). Catalysed by alcohol dehydrogenase, propanol-preferring: METDI0283, METDI4540.
* Chloroacetic acid <=> Chloroacetaldehyde. Chloroacetaldehyde + NAD+ + H2O <=> Chloroacetic acid + NADH + H+ (R05286, EC 1.2.1.3). Catalysed by aldehyde dehydrogenase (NAD+): aldA.
* Chloroacetaldehyde <=> 2-Chloroethanol. 2-Chloroethanol + 2 Ferricytochrome c <=> Chloroacetaldehyde + 2 Ferrocytochrome c + 2 H+ (R05285, EC 1.1.2.8). Catalysed by alcohol dehydrogenase (cytochrome c): exa.
* Chloroacetaldehyde <=> 2-Chloroethanol. 2-Chloroethanol + 2 Ferricytochrome cL <=> Chloroacetaldehyde + 2 Ferrocytochrome cL + 2 H+ (R09128, EC 1.1.2.7). Catalysed by methanol dehydrogenase (cytochrome c) subunit 1: mxaF; methanol dehydrogenase (cytochrome c) subunit 2: mxaI.
* Chloroacetic acid <=> Glycolate. Chloroacetic acid + H2O <=> Glycolate + Hydrochloric acid (R05287, EC 3.8.1.2, 3.8.1.3). Catalysed by 2-haloacid dehalogenase: METDI4087; haloacetate dehalogenase: METDI4852.
* cis-2-Chloro-4-carboxymethylenebut-2-en-1,4-olide <=> 2-Chloromaleylacetate. cis-2-Chloro-4-carboxymethylenebut-2-en-1,4-olide + H2O <=> 2-Chloromaleylacetate (R05511, EC 3.1.1.45). Catalysed by carboxymethylenebutenolidase: METDI2487.
* 4-Chlorocatechol <=> 5-Chloro-2-hydroxymuconic semialdehyde. 4-Chlorocatechol + Oxygen <=> 5-Chloro-2-hydroxymuconic semialdehyde (R05406, EC 1.13.11.2). Catalysed by catechol 2,3-dioxygenase: METDI4467, METDI5054.
* 1-Carboxybiuret <=> Urea-1,3-dicarboxylate. 1-Carboxybiuret + H2O <=> Urea-1,3-dicarboxylate + Ammonia (R12333, EC 3.5.1.131). Catalysed by 1-carboxybiuret hydrolase: METDI2366.
* Biuret <=> Urea-1-carboxylate. Biuret + H2O <=> Urea-1-carboxylate + Ammonia (R05563, EC 3.5.1.84). Catalysed by biuret amidohydrolase: METDI2379.
* Cobalt-precorrin 3 <=> Cobalt-precorrin 4. Cobalt-precorrin 3 + S-Adenosyl-L-methionine <=> Cobalt-precorrin 4 + S-Adenosyl-L-homocysteine (R05809, EC 2.1.1.131). Catalysed by precorrin-3B C17-methyltransferase / cobalt-factor III methyltransferase: cobJ.
* L-Allothreonine <=> Glycine. L-Allothreonine <=> Glycine + Acetaldehyde (R06171, EC 4.1.2.48). Catalysed by threonine aldolase: ltaE, METDI5701.
* (R,R)-Tartaric acid <=> 2-Hydroxy-3-oxosuccinate. (R,R)-Tartaric acid + NAD+ <=> 2-Hydroxy-3-oxosuccinate + NADH + H+ (R06180, EC 1.1.1.93). Catalysed by tartrate dehydrogenase/decarboxylase / D-malate dehydrogenase: ttuC.
* 4-Fluoromuconolactone <=> 2-Maleylacetate. 4-Fluoromuconolactone + H2O <=> 2-Maleylacetate + Hydrofluoric acid (R08121, EC 3.1.1.45). Catalysed by carboxymethylenebutenolidase: METDI2487.
* Chlorophyll b <=> Chlorophyllide b. Chlorophyllide b + Phytyl diphosphate <=> Chlorophyll b + Diphosphate (R09067, EC 2.5.1.62). Catalysed by chlorophyll/bacteriochlorophyll a synthase: bchG.
* Ethanol <=> Acetaldehyde. Ethanol + 2 Ferricytochrome cL <=> Acetaldehyde + 2 Ferrocytochrome cL + 2 H+ (R09127, EC 1.1.2.7). Catalysed by methanol dehydrogenase (cytochrome c) subunit 1: mxaF; methanol dehydrogenase (cytochrome c) subunit 2: mxaI.
* Linamarin <=> Acetone cyanohydrin. Linamarin + H2O <=> Acetone cyanohydrin + beta-D-Glucose (R10040, EC 3.2.1.21). Catalysed by beta-glucosidase: METDI3242.
* (S)-2-Aminobutanoate <=> 2-Oxobutanoate. (S)-2-Aminobutanoate + 2-Oxoglutarate <=> 2-Oxobutanoate + L-Glutamate (R10991, EC 2.6.1.42). Catalysed by branched-chain amino acid aminotransferase: METDI3320, METDI4893, METDI5654.
* (S)-2-Aminobutanoate <=> gamma-L-Glutamyl-L-2-aminobutyrate. ATP + L-Glutamate + (S)-2-Aminobutanoate <=> ADP + Orthophosphate + gamma-L-Glutamyl-L-2-aminobutyrate (R10993, EC 6.3.2.2). Catalysed by glutamate---cysteine ligase: gshA.
* gamma-L-Glutamyl-L-2-aminobutyrate <=> Ophthalmate. ATP + gamma-L-Glutamyl-L-2-aminobutyrate + Glycine <=> ADP + Orthophosphate + Ophthalmate (R10994, EC 6.3.2.3). Catalysed by glutathione synthase: gshB.
* Oxamate <=> Oxalate. Oxamate + H2O <=> Oxalate + Ammonia (R11617, EC 3.5.1.126). Catalysed by oxamate amidohydrolase: METDI1509, METDI5907.
* H. pylori KDO2-lipid IVA <=> Stearoyl-KDO2-lipid IVA. Octadecanoyl-[acyl-carrier protein] + H. pylori KDO2-lipid IVA <=> Stearoyl-KDO2-lipid IVA + Acyl-carrier protein (R12193, EC 2.3.1.-). Catalysed by Kdo2-lipid IVA lauroyltransferase/acyltransferase: lpxM.
* Acyl-[acyl-carrier protein] <=> Acyl phosphate. Acyl-[acyl-carrier protein] + Orthophosphate <=> Acyl phosphate + Acyl-carrier protein (R12240, EC 2.3.1.274). Catalysed by phosphate acyltransferase: plsX (METDI2818).
* Daidzin <=> Daidzein. Daidzin + H2O <=> Daidzein + beta-D-Glucose (R13051, EC 3.2.1.21). Catalysed by beta-glucosidase: METDI3242.
* Triuret <=> 1-Carboxybiuret. Triuret + H2O <=> 1-Carboxybiuret + Ammonia (R13636, EC 3.5.2.-). Catalysed by triuret hydrolase: METDI2368.
* D-Cysteate <=> Pyruvate. D-Cysteate + H2O <=> Pyruvate + HSO3- + Ammonia (R13759). Catalysed by L-cysteate sulfo-lyase: dcyD.
* Acyl-[acyl-carrier protein] + Malonyl-[acyl-carrier protein] <=> 3-Oxoacyl-[acyl-carrier protein] + CO2 + Acyl-carrier protein (R02768, EC 2.3.1.179, 2.3.1.41). Catalysed by 3-oxoacyl-[acyl-carrier-protein] synthase I: fabB; 3-oxoacyl-[acyl-carrier-protein] synthase II: fabF, METDI5596, METDI5597.
* Magnesium protoporphyrin monomethyl ester + S-Adenosyl-L-methionine + H2O <=> 13(1)-Hydroxy-magnesium-protoporphyrin IX 13-monomethyl ester + 5'-Deoxyadenosine + L-Methionine (R06268, EC 1.21.98.3). Catalysed by anaerobic magnesium-protoporphyrin IX monomethyl ester cyclase: bchE (METDI5058).
* 13(1)-Hydroxy-magnesium-protoporphyrin IX 13-monomethyl ester + S-Adenosyl-L-methionine <=> 13(1)-Oxo-magnesium-protoporphyrin IX 13-monomethyl ester + 5'-Deoxyadenosine + L-Methionine (R06269, EC 1.21.98.3). Catalysed by anaerobic magnesium-protoporphyrin IX monomethyl ester cyclase: bchE.
* 13(1)-Oxo-magnesium-protoporphyrin IX 13-monomethyl ester + S-Adenosyl-L-methionine <=> Divinylprotochlorophyllide + 5'-Deoxyadenosine + L-Methionine (R06270, EC 1.21.98.3). Catalysed by anaerobic magnesium-protoporphyrin IX monomethyl ester cyclase: bchE.

## Other genes on the map
* petA (METDI3272): Ubiquinol-cytochrome c reductase complex, iron-sulfur subunit (Rieske iron-sulfur protein) [K00411; EC 7.1.1.8]
* petB (METDI3273): Ubiquinol-cytochrome c reductase complex, cytochrome b subunit [K00412]
* petC (METDI3274): Ubiquinol-cytochrome c reductase complex, cytochrome c1 subunit [K00413]
* METDI2012: putative exported protein, putative cyd operon protein [K00424; EC 7.1.1.7]
* atpB (METDI3963): Fo ATP synthase subunit A [K02108]
* METDI3960: putative F0F1 ATP synthase, subunit b (atpF) [K02109]
* METDI3961: putative F0F1 ATP synthase, subunit b (atpF) [K02109]
* atpE (METDI3962): ATP synthase F0 sector subunit c [K02110]
* atpA (METDI2132): ATP synthase F1 sector subunit alpha [K02111; EC 7.1.2.2, 7.2.2.1]
* atpD (METDI2130): ATP synthase F1 sector subunit beta [K02112; EC 7.1.2.2, 7.2.2.1]
* METDI2133: putative ATP synthase delta chain (atpH) [K02113]
* atpC (METDI2128): ATP synthase F1 sector epsilon subunit [K02114]
* atpG (METDI2131): ATP synthase F1 sector gamma subunit [K02115]
* METDI4050: putative cytochrome-c oxidase assembly protein (coxG) [K02258]
* coxA (METDI0104): cytochrome c oxidase subunit I [K02274; EC 7.1.1.9]
* METDI0363: putative Cytochrome c oxidase, subunit I [K02274; EC 7.1.1.9]
* coxA (METDI4053): cytochrome c oxidase subunit I [K02274; EC 7.1.1.9]
* METDI4503: putative Cytochrome c oxidase, subunit I [K02274; EC 7.1.1.9]
* METDI0103: putative Cytochrome c oxidase, subunit II (coxB-like) [K02275; EC 7.1.1.9]
* METDI0364: putative cytochrome c oxidase, subunit II (cbaB) [K02275; EC 7.1.1.9]
* coxB (METDI4054): cytochrome c oxidase subunit II [K02275; EC 7.1.1.9]
* METDI4504: putative Cytochrome c oxidase, subunit II [K02275; EC 7.1.1.9]
* METDI0105: putative Cytochrome c oxidase, subunit III [K02276; EC 7.1.1.9]
* coxC (METDI4049): cytochrome c oxidase subunit III [K02276; EC 7.1.1.9]
* METDI0106: putative cytochrome oxidase subunit IV [K02277; EC 7.1.1.9]
* cyoC (METDI5339): cytochrome o ubiquinol oxidase, subunit III [K02299]
* cyoD (METDI5338): cytochrome o ubiquinol oxidase, subunit IV [K02300]
* ftsI (METDI5689): Peptidoglycan glycosyltransferase (penicillin-binding protein) [K03587; EC 3.4.16.4]
* mgtA (METDI3260): monofunctional biosynthetic peptidoglycan transglycosylase [K03814; EC 2.4.99.28]
* ndh (METDI3397): respiratory NADH dehydrogenase 2; cupric reductase [K03885; EC 1.6.5.9]
* METDI0689: Penicillin-binding protein 1A [K05366; EC 2.4.99.28, 3.4.16.4]
* METDI1071: putative penicillin-binding protein [K05366; EC 2.4.99.28, 3.4.16.4]
* METDI1831: putative bifunctional N-terminal transglycosylase/C-terminal transpeptidase [K05366; EC 2.4.99.28, 3.4.16.4]
* METDI4661: putative bifunctional N-terminal transglycosylase/C-terminal transpeptidase precursor; 1A family penicillin-binding protein [K05366; EC 2.4.99.28, 3.4.16.4]
* pbpC (METDI5833): penicillin-binding protein [K05366; EC 2.4.99.28, 3.4.16.4]
* pbpC (METDI2054): penicillin binding protein [K05367; EC 2.4.99.28]
* METDI3685: putative penicillin binding protein, beta-lactamase/transpeptidase-like superfamily [K07258; EC 3.4.16.4]
* METDI5857: putative D-alanyl-D-alanine carboxypeptidase [K07258; EC 3.4.16.4]
* METDI0218: Putative cytochrome c, class I [K08738]
* cycA (METDI1067): Cytochrome c2 precursor [K08738]
* METDI2005: putative cytochrome c, class I [K08738]
* METDI3612: Cytochrome c, class I [K08738]
* ctrI (METDI4240): phytoene desaturase (phytoene dehydrogenase) [K10210; EC 1.14.99.44]
* mxaJ (METDI5143): MxaJ [K16254]
* mxaG (METDI5142): Cytochrome c-L precursor [K16255]
* mxaA (METDI5138): MxaA protein [K16256]
* mxaC (METDI5137): MxaC protein [K16257]
* mxaK (METDI5136): MxaK protein [K16258]
* mxaL (METDI5135): MxaL protein precursor [K16259]
* mxaD (METDI5134): MxaD protein precursor [K16260]
* METDI4724: Siderophore synthetase component [K24108; EC 6.3.2.-]
* METDI4725: putative non-ribosomal peptide synthetase, putative acyl-CoA ligase for activation during siderophore synthesis [K24109; EC 6.3.2.-]
* METDI0697: Ceramide glucosyltransferase [K29114; EC 2.4.1.-]

## Modules complete in this genome
* Valine/isoleucine biosynthesis, pyruvate => valine / 2-oxobutanoate => isoleucine (M00019)
* Serine biosynthesis, glycerate-3P => serine (M00020)
* Cysteine biosynthesis, serine => cysteine (M00021)
* Shikimate pathway, phosphoenolpyruvate + erythrose-4P => chorismate (M00022)
* Tryptophan biosynthesis, chorismate => tryptophan (M00023)
* Histidine biosynthesis, PRPP => histidine (M00026)
* Ornithine biosynthesis, glutamate => ornithine (M00028)
* Formaldehyde assimilation, serine pathway (M00346)
* De novo purine biosynthesis, PRPP + glutamine => IMP (M00048)
* Adenine ribonucleotide biosynthesis, IMP => ADP,ATP (M00049)
* Guanine ribonucleotide biosynthesis, IMP => GDP,GTP (M00050)
* Pyrimidine ribonucleotide biosynthesis, UMP => UDP/UTP,CDP/CTP (M00052)
* Polyamine biosynthesis, arginine => ornithine => putrescine (M00134)
* beta-Oxidation, acyl-CoA synthesis (M00086)
* GABA biosynthesis, eukaryotes, putrescine => GABA (M00135)
* C1-unit interconversion, prokaryotes (M00140)
* Cytochrome bd ubiquinol oxidase (M00153)
* NADH:quinone oxidoreductase, prokaryotes (M00144)
* Succinate dehydrogenase, prokaryotes (M00149)
* Citrate cycle, first carbon oxidation, oxaloacetate => 2-oxoglutarate (M00010)
* Citrate cycle, second carbon oxidation, 2-oxoglutarate => oxaloacetate (M00011)
* Glycolysis, core module involving three-carbon compounds (M00002)
* Gluconeogenesis, oxaloacetate => fructose-6P (M00003)
* Pentose phosphate pathway (Pentose phosphate cycle) (M00004)
* PRPP biosynthesis, ribose-5P => PRPP (M00005)
* Pentose phosphate pathway, oxidative phase, glucose-6P => ribulose-5P (M00006)
* NAD biosynthesis, aspartate => quinolinate => NAD (M00115)
* Glutathione biosynthesis, glutamate => glutathione (M00118)
* Pentose phosphate pathway, non-oxidative phase, fructose-6P => ribose-5P (M00007)
* Entner-Doudoroff pathway, glucose-6P => glyceraldehyde-3P + pyruvate (M00008)
* Citrate cycle (TCA cycle, Krebs cycle) (M00009)
* Proline biosynthesis, glutamate => proline (M00015)
* Lysine biosynthesis, succinyl-DAP pathway, aspartate => lysine (M00016)
* Methionine biosynthesis, aspartate => homoserine => methionine (M00017)
* Threonine biosynthesis, aspartate => homoserine => threonine (M00018)
* Coenzyme A biosynthesis, pantothenate => CoA (M00120)
* Biotin biosynthesis, pimeloyl-ACP/CoA => biotin (M00123)
* Lycopene biosynthesis, geranylgeranyl-PP => lycopene (M00097)
* Propanoyl-CoA metabolism, propanoyl-CoA => succinyl-CoA (M00741)
* Cytochrome bc1 complex respiratory unit (M00151)
* Cytochrome c oxidase, prokaryotes (M00155)
* UDP-Glc biosynthesis, Glc => UDP-Glc (M00549)
* Glycine cleavage system (M00621)
* Cytochrome o ubiquinol oxidase (M00417)
* Assimilatory nitrate reduction, nitrate => ammonia (M00531)
* Sulfur oxidation, SOX system, thiosulfate => sulfate (M00595)
* Isoleucine biosynthesis, threonine => 2-oxobutanoate => isoleucine (M00570)
* F-type ATPase, prokaryotes and chloroplasts (M00157)
* Phosphate acetyltransferase-acetate kinase pathway, acetyl-CoA => acetate (M00579)
* Leucine biosynthesis, 2-oxoisovalerate => 2-oxoisocaproate (M00432)
* Fatty acid biosynthesis, initiation (M00082)
* Fatty acid biosynthesis, elongation (M00083)
* CAM (Crassulacean acid metabolism), dark (M00168)
* Pyruvate oxidation, pyruvate => acetyl-CoA (M00307)
* Phosphatidylcholine (PC) biosynthesis, PE => PC (M00091)
* Phosphatidylethanolamine (PE) biosynthesis, PA => PS => PE (M00093)
* CAM (Crassulacean acid metabolism), light (M00169)
* Arginine biosynthesis, ornithine => arginine (M00844)
* dTDP-L-Rha biosynthesis, Glc-1P => dTDP-L-Rha (M00793)
* Glycogen biosynthesis, glucose-1P => glycogen/starch (M00854)
* Lipoic acid biosynthesis, plants and bacteria, octanoyl-ACP => dihydrolipoyl-E2/H (M00881)
* Molybdenum cofactor biosynthesis, GTP => molybdenum cofactor (M00880)
* Betaine degradation, bacteria, betaine => pyruvate (M00975)
* Proline degradation, proline => glutamate (M00970)
* Guanine ribonucleotide degradation, GMP => Urate (M00959)
* UDP-GlcNAc biosynthesis, prokaryotes, Fru-6P => UDP-GlcNAc (M00909)
* Adenine ribonucleotide degradation, AMP => Urate (M00958)
* UDP-MurNAc biosynthesis, Fru-6P => UDP-MurNAc (M00995)
* PreQ1 biosynthesis, GTP => 7-Aminomethyl-7-deazaguanine (M00988)
* Spirilloxanthin biosynthesis, bacteria, lycopene => spirilloxanthin (M01039)
* UDP-GlcA/GalA biosynthesis, UDP-Glc => UDP-GlcA => UDP-GalA (M00999)
* GDP-Man biosynthesis, Fru-6P => GDP-Man (M01000)

## Related pathways
* Glycolysis / Gluconeogenesis; Citrate cycle (TCA cycle); Pentose phosphate pathway; Pentose and glucuronate interconversions; Fructose and mannose metabolism; Galactose metabolism; Ascorbate and aldarate metabolism; Fatty acid biosynthesis; Fatty acid degradation; Ubiquinone and other terpenoid-quinone biosynthesis; Oxidative phosphorylation; Arginine biosynthesis; Purine metabolism; Pyrimidine metabolism; Alanine, aspartate and glutamate metabolism; Glycine, serine and threonine metabolism; Monobactam biosynthesis; Cysteine and methionine metabolism; Valine, leucine and isoleucine degradation; Valine, leucine and isoleucine biosynthesis; Lysine biosynthesis; Lysine degradation; Arginine and proline metabolism; Carbapenem biosynthesis; Histidine metabolism; Tyrosine metabolism; Phenylalanine metabolism; Chlorocyclohexane and chlorobenzene degradation; Benzoate degradation; Fluorobenzoate degradation; Tryptophan metabolism; Phenylalanine, tyrosine and tryptophan biosynthesis; Novobiocin biosynthesis; Phenazine biosynthesis; beta-Alanine metabolism; Taurine and hypotaurine metabolism; Selenocompound metabolism; Cyanoamino acid metabolism; D-Amino acid metabolism; Glutathione metabolism; Starch and sucrose metabolism; Amino sugar and nucleotide sugar metabolism; Streptomycin biosynthesis; Polyketide sugar unit biosynthesis; Acarbose and validamycin biosynthesis; Lipopolysaccharide biosynthesis; O-Antigen nucleotide sugar biosynthesis; Exopolysaccharide biosynthesis; Peptidoglycan biosynthesis; Teichoic acid biosynthesis; Glycerolipid metabolism; Inositol phosphate metabolism; Glycerophospholipid metabolism; Pyruvate metabolism; Xylene degradation; Toluene degradation; Chloroalkane and chloroalkene degradation; Naphthalene degradation; Aminobenzoate degradation; Glyoxylate and dicarboxylate metabolism; Nitrotoluene degradation; Propanoate metabolism; Styrene degradation; Butanoate metabolism; C5-Branched dibasic acid metabolism; One carbon pool by folate; Methane metabolism; Carbon fixation by Calvin cycle; Other carbon fixation pathways; Thiamine metabolism; Riboflavin metabolism; Vitamin B6 metabolism; Nicotinate and nicotinamide metabolism; Pantothenate and CoA biosynthesis; Biotin metabolism; Lipoic acid metabolism; Folate biosynthesis; Atrazine degradation; Porphyrin metabolism; Terpenoid backbone biosynthesis; Limonene degradation; Carotenoid biosynthesis; Pinene, camphor and geraniol degradation; Sesquiterpenoid and triterpenoid biosynthesis; Nitrogen metabolism; Sulfur metabolism; Caprolactam degradation; Degradation of flavonoids; Biosynthesis of various plant secondary metabolites; Biosynthesis of unsaturated fatty acids; Biosynthesis of siderophore group nonribosomal peptides
